One subsystem of The Consensus Genome-Scale Metabolic Model of Yeast (saranicolesousa/S4WC), a genome-scale metabolic model of Saccharomyces cerevisiae S288C: 273 reactions.

Boundary reactions, extracellular, leaves the system: (1->3)-beta-D-glucan; (R)-carnitine; (R)-lactate; (R)-mevalonate; (R)-pantothenate; (R,R)-2,3-butanediol; (S)-3-methyl-2-oxopentanoate; (S)-lactate; (S)-malate; 1-(sn-glycero-3-phospho)-1D-myo-inositol; 1-acylglycerophosphocholine; 2'-deoxyadenosine; 2'-deoxyguanosine; 2'-deoxyinosine; 2'-deoxyuridine; 2-isopropylmalate; 2-methylbutanal; 2-methylbutanol; 2-methylbutyl acetate; 2-oxoglutarate; 2-phenylethanol; 3-methylbutanal; 4-aminobenzoate; 5-aminolevulinate; 5-formyltetrahydrofolic acid; 7,8-diaminononanoate; 8-amino-7-oxononanoate; 9H-xanthine; acetaldehyde; acetate; adenine; adenosine 3',5'-bismonophosphate; adenosine; allantoate; allantoin; trehalose; alpha-D-glucosamine 6-phosphate; biotin; carbon dioxide; choline; citrate; cytidine; cytosine; D-arabinose; D-fructose; D-galactose; D-galacturonate; D-glucitol; D-mannose; D-ribose; D-xylose; decanoate; deoxycytidine; dTTP; episterol; ergosterol; ethanol; ethanolamine; ethyl acetate; fecosterol; FMN; folate; formate; fumarate; gamma-aminobutyrate; glutathione disulfide; glutathione; glycerol; L-glycine; glycolaldehyde; glyoxylate; guanine; guanosine; hexadecanal; hypoxanthine; indol-3-ylacetaldehyde; inosine; isoamyl acetate; isoamylol; isobutanol; isobutyl acetate; isobutyraldehyde; L-alanine; L-arabinitol; L-arabinose; L-arginine; L-asparagine; L-aspartate; L-cysteine; L-glucitol; L-glutamate; L-glutamine; L-histidine; L-homoserine; L-isoleucine; L-leucine; L-lysine; L-methionine; L-phenylalanine; L-proline; L-serine; L-sorbose; L-threonine; L-tryptophan; L-tyrosine; L-valine; lanosterol; laurate; maltose; myo-inositol; N,N'-diformyldityrosine; nicotinate; NMN; octanoate; ornithine; oxaloacetate; oxygen; palmitate; palmitoleate; pectin; phenethyl acetate; phenylacetaldehyde; putrescine; pyridoxine; pyruvate; riboflavin; S-adenosyl-L-methionine; S-methyl-L-methionine; sn-glycero-3-phosphocholine; spermidine; spermine; stearate; succinate; sucrose; sulphite; taurine; TDP; thiamine; TMP; thymidine; tryptophol; uracil; Urea; uridine; xanthosine; xylitol; zymosterol; 14-demethyllanosterol; ergosta-5,7,22,24(28)-tetraen-3beta-ol; butyrate.

Boundary reactions, extracellular, leaves the system: hexanoate; oleate; myristate; raffinose; melibiose; cysteamine; methanol; Ala-Gly; 3-oxalomalate(3-); 6-O-alpha-D-glucopyranosyl-D-fructofuranose; 5-dehydro-D-gluconate; D-tagatose; turanose; D-glucose 6-phosphate; alpha-maltotriose; D-glucose 1-phosphate; methyl alpha-D-glucopyranoside; D-Glucosamine; glycerone; Ala-Gln; Ala-Leu; Gly-Gln; Ala-His; Gly-Asn; Ala-Glu; Gly-Met; Ala-Asp; Gly-Glu; Ala-Thr; Met-Ala; L-citrulline; 2-aminobutanoate; choline phosphate; glycerol 1-phosphate; 2-phospho-D-glyceric acid; GMP; 3-phospho-serine; O-phosphonatooxy-D-serine(2-); diphosphate; triphosphate; phosphoenolpyruvate; N(omega)-phospho-L-arginine; carbamoyl phosphate; O-phosphoethanolamine; cysteamine S-phosphate; guanosine 2'-monophosphate; glycerol 2-phosphate(2-); 3'-GMP; 2-phosphoglycolate; 6-phospho-D-gluconate; D-mannose 6-phosphate; 2',3'-cyclic GMP; O(4)-phospho-L-tyrosine; O-phospho-L-threonine; 3-phosphonato-D-glycerate(3-); adenosine 2'-phosphate; 3'-AMP; 2',3'-cyclic AMP; D-mannose 1-phosphate; AMP; N(alpha)-acetyl-L-methionine; L-Methionine S-oxide; 3-sulfino-L-alanine; N-acetyl-L-cysteine; L-cysteate; 2-hydroxyethane-1-sulfonate; acetoacetate; N-acetyl-L-glutamate; UMP; CMP; thymidine 5'-monophosphate; thymidine 3'-monophosphate; cytidine 2'-phosphate; uridine 2'-phosphate; 3'-UMP; 2',3'-cyclic CMP; 2',3'-cyclic UMP; ethyl hexanoate; ethyl octanoate; ethyl butanoate; hexyl acetate; ethyl decanoate; propanal; propanol; methional; methionol; (4-hydroxyphenyl)acetaldehyde; tyrosol; tyrosyl acetate; methionyl acetate; propyl acetate; ethyl propionate; hydrogen sulfide; taurocholate; ethyl (2S)-lactate; ethyl (2R)-lactate; diethyl succinate; monoethyl succinate; ethyl benzoate; ethyl pyruvate; benzyl acetate; ethyl isobutyrate; ethyl 2-methylbutyrate; heme a.

Boundary reactions, extracellular, both ways: ammonium; D-glucose; H+; iron(2+); phosphate; potassium; sodium; sulphate; H2O; chloride; Cu2(+); Mn(2+); Zn(2+); Mg(2+); Ca(2+).

Boundary reactions, extracellular, closed by default: bicarbonate.

Boundary reactions, cytoplasm, leaves the system: biomass.

Boundary reactions, cytoplasm, closed by default: lipid backbone; lipid chain.

Subsystem: Exchange reaction